One subsystem of Gut microbiome atlas model msp_1286, a genome-scale metabolic model of [Acidaminococcus] sp. CAG:917 (metagenomic species pangenome msp_1286): 6 reactions.
The model file names no subsystems; reactions are grouped by the subsystem or pathway that their identifiers have in BiGG, VMH, KEGG or MetaCyc, so a group may be only a fragment of its pathway.

- CoA + Propionyladenylate => AMP + Propionyl-CoA in the cytosol. Propinol adenylate:CoA ligase (AMP-forming) (EC 6.2.1.1, 6.2.1.17), no gene assigned.
- Phosphate + H+ + Propionyl-CoA <=> CoA + Propionyl phosphate in the cytosol. acetyl-CoA:phosphate acetyltransferase (EC 2.3.1.8), no gene assigned.
- ADP + Propionyl phosphate => ATP + H+ + Propionate in the cytosol. ATP:acetate phosphotransferase (EC 2.7.2.1, 2.7.2.15), no gene assigned.
- NADH + H+ + 2-Oxobutyrate => NAD + 2-Hydroxybutyrate in the cytosol. 2-Hydroxybutyrate:NAD+ oxidoreductase (EC 1.1.1.27), no gene assigned.
- Glycerone-phosphate => Phosphate + H+ + 2-Oxopropanal in the cytosol. Glycerone-phosphate phospho-lyase (EC 4.2.3.3), no gene assigned.
- PPi + Propionyladenylate => ATP + H+ + Propionate in the cytosol. Propanoate:CoA ligase (AMP-forming) (EC 6.2.1.1, 6.2.1.17), no gene assigned.

Subsystem: Propanoate metabolism